CP076683 (sDiegoMart/coralme): Oxidative Phosphorylation
Organism: an organism or community that the file does not name
11 reactions and 19 genes.
The model file names no subsystems; reactions are grouped by the subsystem or pathway that their identifiers have in BiGG, VMH, KEGG or MetaCyc, so a group may be only a fragment of its pathway.

- 2 H+ [cytosol] + Ubiquinol-8 [cytosol] + 2 Ferricytochrome c [cytosol] -> 2 H+ [periplasm] + Ubiquinone-8 [cytosol] + 2 Ferrocytochrome c [cytosol]. Ubiquinol   cytochrome c reductase (EC 1.10.2.2), encoded by G_PA14_57570 and G_PA14_57560 and G_PA14_57540.
- Glycerol 3-phosphate + Ubiquinone-8 -> Dihydroxyacetone phosphate + Ubiquinol-8 in the cytosol. Glycerol-3-phosphate dehydrogenase (ubiquinone-8) (EC 1.1.5.3), encoded by G_PA14_17930.
- L-Lactate + Ubiquinone-8 -> Pyruvate + Ubiquinol-8 in the cytosol. L-Lactate dehydrogenase (ubiquinone) (EC 1.1.2.3), encoded by G_PA14_63090.
- H+ + NADH + Ubiquinone-8 -> NAD+ + Ubiquinol-8 in the cytosol. NADH dehydrogenase (ubiquinone-8 ) (EC 1.6.5.2, 1.6.99.3), encoded by G_PA14_58870.
- H+ + NADPH + Ubiquinone-8 -> NADP+ + Ubiquinol-8 in the cytosol. NADPH Quinone Reductase (Ubiquinone-8) (EC 1.6.5.2, 1.6.5.5), encoded by G_PA14_00250.
- NAD+ + NADPH -> NADH + NADP+ in the cytosol. NAD transhydrogenase (EC 1.6.1.1, 1.6.1.2, 1.6.1.3), encoded by G_PA14_25390.
- NADH [cytosol] + NADP+ [cytosol] + 2 H+ [periplasm] -> 2 H+ [cytosol] + NAD+ [cytosol] + NADPH [cytosol]. NAD(P) transhydrogenase (periplasm) (EC 1.6.1.1, 1.6.1.2), encoded by G_PA14_02470 and G_PA14_02450 and G_PA14_02460.
- H+ + NADPH + Oxidized thioredoxin -> NADP+ + Reduced thioredoxin in the cytosol. Thioredoxin reductase (NADPH) (EC 1.6.4.5, 1.8.1.9), encoded by (G_PA14_69200 and G_PA14_53290) or (G_PA14_53290 and G_PA14_69200).
- Succinate + Ubiquinone-8 -> Fumarate + Ubiquinol-8 in the cytosol. Succinate dehydrogenase (irreversible) (EC 1.3.5.1, 1.3.5.4), encoded by G_PA14_44020 and G_PA14_44030 and G_PA14_44050 and G_PA14_44060.
- Succinate + Ubiquinone-9 -> Fumarate + Ubiquinol-9 in the cytosol. Succinate dehydrogenase (irreversible) (EC 1.3.5.1, 1.3.5.4), encoded by G_PA14_44020 and G_PA14_44030 and G_PA14_44050 and G_PA14_44060.
- 5 H+ + 3 NADH + Nitrite -> 2 H2O + Ammonium + 3 NAD+ in the cytosol. Nitrite Reductase (NADH) (EC 1.7.1.15, 1.7.1.4), encoded by G_PA14_41530 and G_PA14_41540.